C5-Branched dibasic acid metabolism in Nitrosococcus oceani (strain ATCC 19707 / NCIMB 11848)
Subsystem of Path2Models BMID000000140901, a genome-scale metabolic model of Nitrosococcus oceani (strain ATCC 19707 / NCIMB 11848). It holds 5 reactions and 11 genes.
The model assigns no subsystems; reactions are grouped by the KEGG pathway of their KEGG reaction, so a group may be only a fragment of its pathway. Arrows are two-way because the pipeline did not curate directions.

1. R03898 (MNXR15483_i), EC 4.2.1.35
   H2O + citraconate(2-) <-> D-erythro-3-methylmalate(2-)  (intracellular)
   Genes: Noc_1013 or Noc_2935
   KEGG R03898

2. (2R,3S)-3-methylmalate:NAD+ oxidoreductase (MNXR14719_i), EC 1.1.1.85, 1.1.1.n5
   NADH(2-) + CO(2) + 2-oxobutanoate <-> D-erythro-3-methylmalate(2-) + NAD(+)  (intracellular)
   Genes: Noc_1014
   KEGG R00994

3. (R)-2-Methylmalate hydro-lyase (MNXR7636_i), EC 4.2.1.35
   H2O + citraconate(2-) <-> D-citramalate(2-)  (intracellular)
   Genes: Noc_1013 or Noc_2935
   KEGG R03896

4. pyruvate:pyruvate acetaldehydetransferase (decarboxylating) (MNXR392_i), EC 2.2.1.6, 4.1.3.18
   H(+) + 2 pyruvate <-> CO(2) + 2-acetyllactate  (intracellular)
   Genes: Noc_1266 or Noc_2519 or Noc_2520 or MetaCyc_GCI3_1286_MONOMER or MetaCyc_GCI3_2563_MONOMER or MetaCyc_GCI3_2564_MONOMER
   KEGG R00006, R00226

5. Itaconate:CoA ligase (ADP-forming) (MNXR3139_i), EC 6.2.1.5
   CoA + itaconate(2-) + ATP <-> itaconyl-CoA(5-) + ADP + phosphate  (intracellular)
   Genes: Noc_0713 or Noc_0714
   KEGG R02404

Genes: Noc_1013, Noc_2935, Noc_1014, Noc_1266, Noc_2519, Noc_2520, MetaCyc_GCI3_1286_MONOMER, MetaCyc_GCI3_2563_MONOMER, MetaCyc_GCI3_2564_MONOMER, Noc_0713, Noc_0714